1319.3 (emmamglass/Bacterial_Pathogens_GENRE_Database): D-Glutamine and D-glutamate metabolism
Organism: Streptococcus sp. 'group B'
3 reactions and 4 genes.
The model file names no subsystems; reactions are grouped by the subsystem or pathway that their identifiers have in BiGG, VMH, KEGG or MetaCyc, so a group may be only a fragment of its pathway.
Identifiers like sak:SAK_1630 are KEGG genes, often of other species, which seem to stand in for this genome's matching genes.

reaction | equation | compartment | EC | gene rule | PMID
UDP-N-acetylmuramate:L-alanine ligase (ADP-forming) | UDP-MurNAc + ATP + L-Alanine → UDP-N-acetylmuramoyl-L-alanine + ADP + Phosphate + H+ | cytosol | 6.3.2.8 | sak:SAK_1630 or metz:METMT2_0819 | -
UDP-N-acetylmuramoyl-L-alanine:D-glutamate ligase(ADP-forming) | UDP-N-acetylmuramoyl-L-alanine + ATP + D-Glutamate → UDP-N-acetylmuramoyl-L-alanyl-D-glutamate + ADP + Phosphate + H+ | cytosol | 6.3.2.9 | sagt:GBSCOH1_0459 | -
Glutamate Racemase | L-Glutamate ⇌ D-Glutamate | cytosol | 5.1.1.3 | sag:SAG1600 | -

Genes: sak:SAK_1630, metz:METMT2_0819, sag:SAG1600, sagt:GBSCOH1_0459